Inositol phosphate metabolism in Saccharomyces cerevisiae S288C (part 2 of 3)
Subsystem of The Consensus Genome-Scale Metabolic Model of Yeast (vttresearch/Comp2GPR), a genome-scale metabolic model of Saccharomyces cerevisiae S288C. It holds 213 reactions and 59 genes.

78. PI 4,5-P2 phospholipase C (1-16:0, 2-16:1), cytoplasm, EC 3.1.4.11
   H2O + 1-phosphatidyl-1D-myo-inositol 4,5-bisphosphate (1-16:0, 2-16:1) -> 6 H+ + diglyceride (1-16:0, 2-16:1) + 1D-myo-inositol 1,4,5-trisphosphate  (cytoplasm)
   Genes: PLC1 [YPL268W]
   Evidence: PMID 17382260
   Note: model.S(601,1756) curated (PR #222)

79. PI 4,5-P2 phospholipase C (1-16:1, 2-16:1), cytoplasm, EC 3.1.4.11
   H2O + 1-phosphatidyl-1D-myo-inositol 4,5-bisphosphate (1-16:1, 2-16:1) -> 6 H+ + 1D-myo-inositol 1,4,5-trisphosphate + diglyceride (1-16:1, 2-16:1)  (cytoplasm)
   Genes: PLC1 [YPL268W]
   Evidence: PMID 17382260
   Note: model.S(601,1757) curated (PR #222)

80. PI 4,5-P2 phospholipase C (1-18:0, 2-16:1), cytoplasm, EC 3.1.4.11
   H2O + 1-phosphatidyl-1D-myo-inositol 4,5-bisphosphate (1-18:0, 2-16:1) -> 6 H+ + 1D-myo-inositol 1,4,5-trisphosphate + diglyceride (1-18:0, 2-16:1)  (cytoplasm)
   Genes: PLC1 [YPL268W]
   Evidence: PMID 17382260
   Note: model.S(601,1758) curated (PR #222)

81. PI 4,5-P2 phospholipase C (1-18:1, 2-16:1), cytoplasm, EC 3.1.4.11
   H2O + 1-phosphatidyl-1D-myo-inositol 4,5-bisphosphate (1-18:1, 2-16:1) -> 6 H+ + 1D-myo-inositol 1,4,5-trisphosphate + diglyceride (1-18:1, 2-16:1)  (cytoplasm)
   Genes: PLC1 [YPL268W]
   Evidence: PMID 17382260
   Note: model.S(601,1759) curated (PR #222)

82. PI 4,5-P2 phospholipase C (1-16:0, 2-18:1), cytoplasm, EC 3.1.4.11
   H2O + 1-phosphatidyl-1D-myo-inositol 4,5-bisphosphate (1-16:0, 2-18:1) -> 6 H+ + 1D-myo-inositol 1,4,5-trisphosphate + diglyceride (1-16:0, 2-18:1)  (cytoplasm)
   Genes: PLC1 [YPL268W]
   Evidence: PMID 17382260
   Note: model.S(601,1760) curated (PR #222)

83. PI 4,5-P2 phospholipase C (1-16:1, 2-18:1), cytoplasm, EC 3.1.4.11
   H2O + 1-phosphatidyl-1D-myo-inositol 4,5-bisphosphate (1-16:1, 2-18:1) -> 6 H+ + 1D-myo-inositol 1,4,5-trisphosphate + diglyceride (1-16:1, 2-18:1)  (cytoplasm)
   Genes: PLC1 [YPL268W]
   Evidence: PMID 17382260
   Note: model.S(601,1761) curated (PR #222)

84. PI 4,5-P2 phospholipase C (1-18:0, 2-18:1), cytoplasm, EC 3.1.4.11
   H2O + 1-phosphatidyl-1D-myo-inositol 4,5-bisphosphate (1-18:0, 2-18:1) -> 6 H+ + 1D-myo-inositol 1,4,5-trisphosphate + diglyceride (1-18:0, 2-18:1)  (cytoplasm)
   Genes: PLC1 [YPL268W]
   Evidence: PMID 17382260
   Note: model.S(601,1762) curated (PR #222)

85. PI 4,5-P2 phospholipase C (1-18:1, 2-18:1), cytoplasm, EC 3.1.4.11
   H2O + 1-phosphatidyl-1D-myo-inositol 4,5-bisphosphate (1-18:1, 2-18:1) -> 6 H+ + 1D-myo-inositol 1,4,5-trisphosphate + diglyceride (1-18:1, 2-18:1)  (cytoplasm)
   Genes: PLC1 [YPL268W]
   Evidence: PMID 17382260
   Note: model.S(601,1763) curated (PR #222)

86. PI 3-P phosphatase (1-16:0, 2-16:1), ER membrane, EC 3.1.3.-
   H2O + 1-phosphatidyl-1D-myo-inositol 3-phosphate (1-16:0, 2-16:1) -> 2 H+ + phosphate + 1-phosphatidyl-1D-myo-inositol (1-16:0, 2-16:1)  (endoplasmic reticulum membrane)
   Genes: LCB1 [YMR296C] and SAC1 [YKL212W] and LCB2 [YDR062W] and ORM1 [YGR038W] and ORM2 [YLR350W] and TSC3 [YBR058C-A]
   Evidence: PMID 22345606
   Note: model.S(1281,1802) curated (PR #222)

87. PI 3-P phosphatase (1-16:1, 2-16:1), ER membrane, EC 3.1.3.-
   H2O + 1-phosphatidyl-1D-myo-inositol 3-phosphate (1-16:1, 2-16:1) -> 2 H+ + phosphate + 1-phosphatidyl-1D-myo-inositol (1-16:1, 2-16:1)  (endoplasmic reticulum membrane)
   Genes: LCB1 [YMR296C] and SAC1 [YKL212W] and LCB2 [YDR062W] and ORM1 [YGR038W] and ORM2 [YLR350W] and TSC3 [YBR058C-A]
   Evidence: PMID 22345606
   Note: model.S(1281,1803) curated (PR #222)

88. PI 3-P phosphatase (1-18:0, 2-16:1), ER membrane, EC 3.1.3.-
   H2O + 1-phosphatidyl-1D-myo-inositol 3-phosphate (1-18:0, 2-16:1) -> 2 H+ + phosphate + 1-phosphatidyl-1D-myo-inositol (1-18:0, 2-16:1)  (endoplasmic reticulum membrane)
   Genes: LCB1 [YMR296C] and SAC1 [YKL212W] and LCB2 [YDR062W] and ORM1 [YGR038W] and ORM2 [YLR350W] and TSC3 [YBR058C-A]
   Evidence: PMID 22345606
   Note: model.S(1281,1804) curated (PR #222)

89. PI 3-P phosphatase (1-18:1, 2-16:1), ER membrane, EC 3.1.3.-
   H2O + 1-phosphatidyl-1D-myo-inositol 3-phosphate (1-18:1, 2-16:1) -> 2 H+ + phosphate + 1-phosphatidyl-1D-myo-inositol (1-18:1, 2-16:1)  (endoplasmic reticulum membrane)
   Genes: LCB1 [YMR296C] and SAC1 [YKL212W] and LCB2 [YDR062W] and ORM1 [YGR038W] and ORM2 [YLR350W] and TSC3 [YBR058C-A]
   Evidence: PMID 22345606
   Note: model.S(1281,1805) curated (PR #222)

90. PI 3-P phosphatase (1-16:0, 2-18:1), ER membrane, EC 3.1.3.-
   H2O + 1-phosphatidyl-1D-myo-inositol 3-phosphate (1-16:0, 2-18:1) -> 2 H+ + phosphate + 1-phosphatidyl-1D-myo-inositol (1-16:0, 2-18:1)  (endoplasmic reticulum membrane)
   Genes: LCB1 [YMR296C] and SAC1 [YKL212W] and LCB2 [YDR062W] and ORM1 [YGR038W] and ORM2 [YLR350W] and TSC3 [YBR058C-A]
   Evidence: PMID 22345606
   Note: model.S(1281,1806) curated (PR #222)

91. PI 3-P phosphatase (1-16:1, 2-18:1), ER membrane, EC 3.1.3.-
   H2O + 1-phosphatidyl-1D-myo-inositol 3-phosphate (1-16:1, 2-18:1) -> 2 H+ + phosphate + 1-phosphatidyl-1D-myo-inositol (1-16:1, 2-18:1)  (endoplasmic reticulum membrane)
   Genes: LCB1 [YMR296C] and SAC1 [YKL212W] and LCB2 [YDR062W] and ORM1 [YGR038W] and ORM2 [YLR350W] and TSC3 [YBR058C-A]
   Evidence: PMID 22345606
   Note: model.S(1281,1807) curated (PR #222)

92. PI 3-P phosphatase (1-18:0, 2-18:1), ER membrane, EC 3.1.3.-
   H2O + 1-phosphatidyl-1D-myo-inositol 3-phosphate (1-18:0, 2-18:1) -> 2 H+ + phosphate + 1-phosphatidyl-1D-myo-inositol (1-18:0, 2-18:1)  (endoplasmic reticulum membrane)
   Genes: LCB1 [YMR296C] and SAC1 [YKL212W] and LCB2 [YDR062W] and ORM1 [YGR038W] and ORM2 [YLR350W] and TSC3 [YBR058C-A]
   Evidence: PMID 22345606
   Note: model.S(1281,1808) curated (PR #222)

93. PI 3-P phosphatase (1-18:1, 2-18:1), ER membrane, EC 3.1.3.-
   H2O + 1-phosphatidyl-1D-myo-inositol 3-phosphate (1-18:1, 2-18:1) -> 2 H+ + phosphate + 1-phosphatidyl-1D-myo-inositol (1-18:1, 2-18:1)  (endoplasmic reticulum membrane)
   Genes: LCB1 [YMR296C] and SAC1 [YKL212W] and LCB2 [YDR062W] and ORM1 [YGR038W] and ORM2 [YLR350W] and TSC3 [YBR058C-A]
   Evidence: PMID 22345606
   Note: model.S(1281,1809) curated (PR #222)

94. PI 3-P phosphatase (1-16:0, 2-16:1), Golgi membrane, EC 3.1.3.-
   H2O + 1-phosphatidyl-1D-myo-inositol 3-phosphate (1-16:0, 2-16:1) -> phosphate + 2 H+ + 1-phosphatidyl-1D-myo-inositol (1-16:0, 2-16:1)  (Golgi membrane)
   Genes: LCB1 [YMR296C] and SAC1 [YKL212W] and LCB2 [YDR062W] and ORM1 [YGR038W] and ORM2 [YLR350W] and TSC3 [YBR058C-A]
   Evidence: PMID 22345606
   Note: model.S(1640,1810) curated (PR #222)

95. phosphatidylinositol 4-kinase (1-16:0, 2-16:1), Golgi membrane, EC 2.7.1.67
   H+ + 1-phosphatidyl-1D-myo-inositol (1-16:0, 2-16:1) + ATP -> ADP + 1-phosphatidyl-1D-myo-inositol 4-phosphate (1-16:0, 2-16:1)  (Golgi membrane)
   Genes: LSB6 [YJL100W]
   Evidence: PMID 22345606
   Note: model.S(1640,1520) curated (PR #222)

96. PI 4-P phosphatase (1-16:0, 2-16:1), Golgi membrane, EC 3.1.3.-
   H2O + 1-phosphatidyl-1D-myo-inositol 4-phosphate (1-16:0, 2-16:1) -> phosphate + 2 H+ + 1-phosphatidyl-1D-myo-inositol (1-16:0, 2-16:1)  (Golgi membrane)
   Genes: LCB1 [YMR296C] and SAC1 [YKL212W] and LCB2 [YDR062W] and ORM1 [YGR038W] and ORM2 [YLR350W] and TSC3 [YBR058C-A]
   Evidence: PMID 22345606
   Note: model.S(1640,1842) curated (PR #222)

97. PI 3-P phosphatase (1-16:1, 2-16:1), Golgi membrane, EC 3.1.3.-
   H2O + 1-phosphatidyl-1D-myo-inositol 3-phosphate (1-16:1, 2-16:1) -> phosphate + 2 H+ + 1-phosphatidyl-1D-myo-inositol (1-16:1, 2-16:1)  (Golgi membrane)
   Genes: LCB1 [YMR296C] and SAC1 [YKL212W] and LCB2 [YDR062W] and ORM1 [YGR038W] and ORM2 [YLR350W] and TSC3 [YBR058C-A]
   Evidence: PMID 22345606
   Note: model.S(1640,1811) curated (PR #222)

98. phosphatidylinositol 4-kinase (1-16:1, 2-16:1), Golgi membrane, EC 2.7.1.67
   H+ + ATP + 1-phosphatidyl-1D-myo-inositol (1-16:1, 2-16:1) -> ADP + 1-phosphatidyl-1D-myo-inositol 4-phosphate (1-16:1, 2-16:1)  (Golgi membrane)
   Genes: LSB6 [YJL100W]
   Evidence: PMID 22345606
   Note: model.S(1640,1521) curated (PR #222)

99. PI 4-P phosphatase (1-16:1, 2-16:1), Golgi membrane, EC 3.1.3.-
   H2O + 1-phosphatidyl-1D-myo-inositol 4-phosphate (1-16:1, 2-16:1) -> phosphate + 2 H+ + 1-phosphatidyl-1D-myo-inositol (1-16:1, 2-16:1)  (Golgi membrane)
   Genes: LCB1 [YMR296C] and SAC1 [YKL212W] and LCB2 [YDR062W] and ORM1 [YGR038W] and ORM2 [YLR350W] and TSC3 [YBR058C-A]
   Evidence: PMID 22345606
   Note: model.S(1640,1843) curated (PR #222)

100. PI 3-P phosphatase (1-18:0, 2-16:1), Golgi membrane, EC 3.1.3.-
   H2O + 1-phosphatidyl-1D-myo-inositol 3-phosphate (1-18:0, 2-16:1) -> phosphate + 2 H+ + 1-phosphatidyl-1D-myo-inositol (1-18:0, 2-16:1)  (Golgi membrane)
   Genes: LCB1 [YMR296C] and SAC1 [YKL212W] and LCB2 [YDR062W] and ORM1 [YGR038W] and ORM2 [YLR350W] and TSC3 [YBR058C-A]
   Evidence: PMID 22345606
   Note: model.S(1640,1812) curated (PR #222)

101. phosphatidylinositol 4-kinase (1-18:0, 2-16:1), Golgi membrane, EC 2.7.1.67
   H+ + ATP + 1-phosphatidyl-1D-myo-inositol (1-18:0, 2-16:1) -> ADP + 1-phosphatidyl-1D-myo-inositol 4-phosphate (1-18:0, 2-16:1)  (Golgi membrane)
   Genes: LSB6 [YJL100W]
   Evidence: PMID 22345606
   Note: model.S(1640,1522) curated (PR #222)

102. PI 4-P phosphatase (1-18:0, 2-16:1), Golgi membrane, EC 3.1.3.-
   H2O + 1-phosphatidyl-1D-myo-inositol 4-phosphate (1-18:0, 2-16:1) -> phosphate + 2 H+ + 1-phosphatidyl-1D-myo-inositol (1-18:0, 2-16:1)  (Golgi membrane)
   Genes: LCB1 [YMR296C] and SAC1 [YKL212W] and LCB2 [YDR062W] and ORM1 [YGR038W] and ORM2 [YLR350W] and TSC3 [YBR058C-A]
   Evidence: PMID 22345606
   Note: model.S(1640,1844) curated (PR #222)

103. PI 3-P phosphatase (1-18:1, 2-16:1), Golgi membrane, EC 3.1.3.-
   H2O + 1-phosphatidyl-1D-myo-inositol 3-phosphate (1-18:1, 2-16:1) -> phosphate + 2 H+ + 1-phosphatidyl-1D-myo-inositol (1-18:1, 2-16:1)  (Golgi membrane)
   Genes: LCB1 [YMR296C] and SAC1 [YKL212W] and LCB2 [YDR062W] and ORM1 [YGR038W] and ORM2 [YLR350W] and TSC3 [YBR058C-A]
   Evidence: PMID 22345606
   Note: model.S(1640,1813) curated (PR #222)

104. phosphatidylinositol 4-kinase (1-18:1, 2-16:1), Golgi membrane, EC 2.7.1.67
   H+ + ATP + 1-phosphatidyl-1D-myo-inositol (1-18:1, 2-16:1) -> ADP + 1-phosphatidyl-1D-myo-inositol 4-phosphate (1-18:1, 2-16:1)  (Golgi membrane)
   Genes: LSB6 [YJL100W]
   Evidence: PMID 22345606
   Note: model.S(1640,1523) curated (PR #222)

105. PI 4-P phosphatase (1-18:1, 2-16:1), Golgi membrane, EC 3.1.3.-
   H2O + 1-phosphatidyl-1D-myo-inositol 4-phosphate (1-18:1, 2-16:1) -> phosphate + 2 H+ + 1-phosphatidyl-1D-myo-inositol (1-18:1, 2-16:1)  (Golgi membrane)
   Genes: LCB1 [YMR296C] and SAC1 [YKL212W] and LCB2 [YDR062W] and ORM1 [YGR038W] and ORM2 [YLR350W] and TSC3 [YBR058C-A]
   Evidence: PMID 22345606
   Note: model.S(1640,1845) curated (PR #222)

106. PI 3-P phosphatase (1-16:0, 2-18:1), Golgi membrane, EC 3.1.3.-
   H2O + 1-phosphatidyl-1D-myo-inositol 3-phosphate (1-16:0, 2-18:1) -> phosphate + 2 H+ + 1-phosphatidyl-1D-myo-inositol (1-16:0, 2-18:1)  (Golgi membrane)
   Genes: LCB1 [YMR296C] and SAC1 [YKL212W] and LCB2 [YDR062W] and ORM1 [YGR038W] and ORM2 [YLR350W] and TSC3 [YBR058C-A]
   Evidence: PMID 22345606
   Note: model.S(1640,1814) curated (PR #222)

107. phosphatidylinositol 4-kinase (1-16:0, 2-18:1), Golgi membrane, EC 2.7.1.67
   H+ + ATP + 1-phosphatidyl-1D-myo-inositol (1-16:0, 2-18:1) -> ADP + 1-phosphatidyl-1D-myo-inositol 4-phosphate (1-16:0, 2-18:1)  (Golgi membrane)
   Genes: LSB6 [YJL100W]
   Evidence: PMID 22345606
   Note: model.S(1640,1524) curated (PR #222)

108. PI 4-P phosphatase (1-16:0, 2-18:1), Golgi membrane, EC 3.1.3.-
   H2O + 1-phosphatidyl-1D-myo-inositol 4-phosphate (1-16:0, 2-18:1) -> phosphate + 2 H+ + 1-phosphatidyl-1D-myo-inositol (1-16:0, 2-18:1)  (Golgi membrane)
   Genes: LCB1 [YMR296C] and SAC1 [YKL212W] and LCB2 [YDR062W] and ORM1 [YGR038W] and ORM2 [YLR350W] and TSC3 [YBR058C-A]
   Evidence: PMID 22345606
   Note: model.S(1640,1846) curated (PR #222)

109. PI 3-P phosphatase (1-16:1, 2-18:1), Golgi membrane, EC 3.1.3.-
   H2O + 1-phosphatidyl-1D-myo-inositol 3-phosphate (1-16:1, 2-18:1) -> phosphate + 2 H+ + 1-phosphatidyl-1D-myo-inositol (1-16:1, 2-18:1)  (Golgi membrane)
   Genes: LCB1 [YMR296C] and SAC1 [YKL212W] and LCB2 [YDR062W] and ORM1 [YGR038W] and ORM2 [YLR350W] and TSC3 [YBR058C-A]
   Evidence: PMID 22345606
   Note: model.S(1640,1815) curated (PR #222)

110. phosphatidylinositol 4-kinase (1-16:1, 2-18:1), Golgi membrane, EC 2.7.1.67
   H+ + ATP + 1-phosphatidyl-1D-myo-inositol (1-16:1, 2-18:1) -> ADP + 1-phosphatidyl-1D-myo-inositol 4-phosphate (1-16:1, 2-18:1)  (Golgi membrane)
   Genes: LSB6 [YJL100W]
   Evidence: PMID 22345606
   Note: model.S(1640,1525) curated (PR #222)

111. PI 4-P phosphatase (1-16:1, 2-18:1), Golgi membrane, EC 3.1.3.-
   H2O + 1-phosphatidyl-1D-myo-inositol 4-phosphate (1-16:1, 2-18:1) -> phosphate + 2 H+ + 1-phosphatidyl-1D-myo-inositol (1-16:1, 2-18:1)  (Golgi membrane)
   Genes: LCB1 [YMR296C] and SAC1 [YKL212W] and LCB2 [YDR062W] and ORM1 [YGR038W] and ORM2 [YLR350W] and TSC3 [YBR058C-A]
   Evidence: PMID 22345606
   Note: model.S(1640,1847) curated (PR #222)

112. PI 3-P phosphatase (1-18:0, 2-18:1), Golgi membrane, EC 3.1.3.-
   H2O + 1-phosphatidyl-1D-myo-inositol 3-phosphate (1-18:0, 2-18:1) -> phosphate + 2 H+ + 1-phosphatidyl-1D-myo-inositol (1-18:0, 2-18:1)  (Golgi membrane)
   Genes: LCB1 [YMR296C] and SAC1 [YKL212W] and LCB2 [YDR062W] and ORM1 [YGR038W] and ORM2 [YLR350W] and TSC3 [YBR058C-A]
   Evidence: PMID 22345606
   Note: model.S(1640,1816) curated (PR #222)

113. phosphatidylinositol 4-kinase (1-18:0, 2-18:1), Golgi membrane, EC 2.7.1.67
   H+ + ATP + 1-phosphatidyl-1D-myo-inositol (1-18:0, 2-18:1) -> ADP + 1-phosphatidyl-1D-myo-inositol 4-phosphate (1-18:0, 2-18:1)  (Golgi membrane)
   Genes: LSB6 [YJL100W]
   Evidence: PMID 22345606
   Note: model.S(1640,1526) curated (PR #222)

114. PI 4-P phosphatase (1-18:0, 2-18:1), Golgi membrane, EC 3.1.3.-
   H2O + 1-phosphatidyl-1D-myo-inositol 4-phosphate (1-18:0, 2-18:1) -> phosphate + 2 H+ + 1-phosphatidyl-1D-myo-inositol (1-18:0, 2-18:1)  (Golgi membrane)
   Genes: LCB1 [YMR296C] and SAC1 [YKL212W] and LCB2 [YDR062W] and ORM1 [YGR038W] and ORM2 [YLR350W] and TSC3 [YBR058C-A]
   Evidence: PMID 22345606
   Note: model.S(1640,1848) curated (PR #222)

115. PI 3-P phosphatase (1-18:1, 2-18:1), Golgi membrane, EC 3.1.3.-
   H2O + 1-phosphatidyl-1D-myo-inositol 3-phosphate (1-18:1, 2-18:1) -> phosphate + 2 H+ + 1-phosphatidyl-1D-myo-inositol (1-18:1, 2-18:1)  (Golgi membrane)
   Genes: LCB1 [YMR296C] and SAC1 [YKL212W] and LCB2 [YDR062W] and ORM1 [YGR038W] and ORM2 [YLR350W] and TSC3 [YBR058C-A]
   Evidence: PMID 22345606
   Note: model.S(1640,1817) curated (PR #222)

116. phosphatidylinositol 4-kinase (1-18:1, 2-18:1), Golgi membrane, EC 2.7.1.67
   H+ + ATP + 1-phosphatidyl-1D-myo-inositol (1-18:1, 2-18:1) -> ADP + 1-phosphatidyl-1D-myo-inositol 4-phosphate (1-18:1, 2-18:1)  (Golgi membrane)
   Genes: LSB6 [YJL100W]
   Evidence: PMID 22345606
   Note: model.S(1640,1527) curated (PR #222)

117. PI 4-P phosphatase (1-18:1, 2-18:1), Golgi membrane, EC 3.1.3.-
   H2O + 1-phosphatidyl-1D-myo-inositol 4-phosphate (1-18:1, 2-18:1) -> phosphate + 2 H+ + 1-phosphatidyl-1D-myo-inositol (1-18:1, 2-18:1)  (Golgi membrane)
   Genes: LCB1 [YMR296C] and SAC1 [YKL212W] and LCB2 [YDR062W] and ORM1 [YGR038W] and ORM2 [YLR350W] and TSC3 [YBR058C-A]
   Evidence: PMID 22345606
   Note: model.S(1640,1849) curated (PR #222)

118. PI 3,5-P2 phosphatase (1-16:0, 2-16:1), cell envelope, EC 3.1.3.-, 3.1.3.36
   H2O + 1-phosphatidyl-1D-myo-inositol 3,5-bisphosphate (1-16:0, 2-16:1) -> 2 H+ + 1-phosphatidyl-1D-myo-inositol 3-phosphate (1-16:0, 2-16:1) + phosphate  (cell envelope)
   Genes: (FAB1 [YFR019W] and FIG4 [YNL325C] and ATG18 [YFR021W] and VAC7 [YNL054W] and VAC14 [YLR386W]) or INP51 [YIL002C] or INP52 [YNL106C] or INP54 [YOL065C] or INP53 [YOR109W]
   Evidence: PMID 22345606
   Note: model.S(600,1850) curated (PR #222)

119. PI 3-P phosphatase (1-16:0, 2-16:1), cell envelope, EC 3.1.3.-, 3.1.3.36
   H2O + 1-phosphatidyl-1D-myo-inositol 3-phosphate (1-16:0, 2-16:1) -> 2 H+ + 1-phosphatidyl-1D-myo-inositol (1-16:0, 2-16:1) + phosphate  (cell envelope)
   Genes: (FAB1 [YFR019W] and FIG4 [YNL325C] and ATG18 [YFR021W] and VAC7 [YNL054W] and VAC14 [YLR386W]) or INP51 [YIL002C] or INP52 [YNL106C] or INP54 [YOL065C] or INP53 [YOR109W]
   Evidence: PMID 22345606
   Note: model.S(600,1786) curated (PR #222)

120. phosphatidylinositol 4-kinase (1-16:0, 2-16:1), cell envelope, EC 2.7.1.67
   H+ + ATP + 1-phosphatidyl-1D-myo-inositol (1-16:0, 2-16:1) -> ADP + 1-phosphatidyl-1D-myo-inositol 4-phosphate (1-16:0, 2-16:1)  (cell envelope)
   Genes: LSB6 [YJL100W]
   Evidence: PMID 22345606
   Note: model.S(600,1504) curated (PR #222)

121. PI 4-P 5-kinase (1-16:0, 2-16:1), cell envelope, EC 2.7.1.68
   H+ + ATP + 1-phosphatidyl-1D-myo-inositol 4-phosphate (1-16:0, 2-16:1) -> ADP + 1-phosphatidyl-1D-myo-inositol 4,5-bisphosphate (1-16:0, 2-16:1)  (cell envelope)
   Genes: MSS4 [YDR208W]
   Evidence: PMID 22345606
   Note: model.S(600,1552) curated (PR #222)

122. PI 4,5-P2 phosphatase (1-16:0, 2-16:1), cell envelope, EC 3.1.3.-, 3.1.3.36
   1-phosphatidyl-1D-myo-inositol 4,5-bisphosphate (1-16:0, 2-16:1) + H2O -> 2 H+ + 1-phosphatidyl-1D-myo-inositol 4-phosphate (1-16:0, 2-16:1) + phosphate  (cell envelope)
   Genes: (FAB1 [YFR019W] and FIG4 [YNL325C] and ATG18 [YFR021W] and VAC7 [YNL054W] and VAC14 [YLR386W]) or INP51 [YIL002C] or INP52 [YNL106C] or INP54 [YOL065C] or INP53 [YOR109W]
   Evidence: PMID 22345606
   Note: model.S(600,1866) curated (PR #222)

123. PI 4-P phosphatase (1-16:0, 2-16:1), cell envelope, EC 3.1.3.-, 3.1.3.36
   1-phosphatidyl-1D-myo-inositol 4-phosphate (1-16:0, 2-16:1) + H2O -> 2 H+ + 1-phosphatidyl-1D-myo-inositol (1-16:0, 2-16:1) + phosphate  (cell envelope)
   Genes: (FAB1 [YFR019W] and FIG4 [YNL325C] and ATG18 [YFR021W] and VAC7 [YNL054W] and VAC14 [YLR386W]) or INP51 [YIL002C] or INP52 [YNL106C] or INP54 [YOL065C] or INP53 [YOR109W]
   Evidence: PMID 22345606
   Note: model.S(600,1818) curated (PR #222)

124. PI 3,5-P2 phosphatase (1-16:1, 2-16:1), cell envelope, EC 3.1.3.-, 3.1.3.36
   H2O + 1-phosphatidyl-1D-myo-inositol 3,5-bisphosphate (1-16:1, 2-16:1) -> 2 H+ + phosphate + 1-phosphatidyl-1D-myo-inositol 3-phosphate (1-16:1, 2-16:1)  (cell envelope)
   Genes: (FAB1 [YFR019W] and FIG4 [YNL325C] and ATG18 [YFR021W] and VAC7 [YNL054W] and VAC14 [YLR386W]) or INP51 [YIL002C] or INP52 [YNL106C] or INP54 [YOL065C] or INP53 [YOR109W]
   Evidence: PMID 22345606
   Note: model.S(600,1851) curated (PR #222)

125. PI 3-P phosphatase (1-16:1, 2-16:1), cell envelope, EC 3.1.3.-, 3.1.3.36
   H2O + 1-phosphatidyl-1D-myo-inositol 3-phosphate (1-16:1, 2-16:1) -> 2 H+ + 1-phosphatidyl-1D-myo-inositol (1-16:1, 2-16:1) + phosphate  (cell envelope)
   Genes: (FAB1 [YFR019W] and FIG4 [YNL325C] and ATG18 [YFR021W] and VAC7 [YNL054W] and VAC14 [YLR386W]) or INP51 [YIL002C] or INP52 [YNL106C] or INP54 [YOL065C] or INP53 [YOR109W]
   Evidence: PMID 22345606
   Note: model.S(600,1787) curated (PR #222)

126. phosphatidylinositol 4-kinase (1-16:1, 2-16:1), cell envelope, EC 2.7.1.67
   H+ + ATP + 1-phosphatidyl-1D-myo-inositol (1-16:1, 2-16:1) -> ADP + 1-phosphatidyl-1D-myo-inositol 4-phosphate (1-16:1, 2-16:1)  (cell envelope)
   Genes: LSB6 [YJL100W]
   Evidence: PMID 22345606
   Note: model.S(600,1505) curated (PR #222)

127. PI 4-P 5-kinase (1-16:1, 2-16:1), cell envelope, EC 2.7.1.68
   H+ + ATP + 1-phosphatidyl-1D-myo-inositol 4-phosphate (1-16:1, 2-16:1) -> ADP + 1-phosphatidyl-1D-myo-inositol 4,5-bisphosphate (1-16:1, 2-16:1)  (cell envelope)
   Genes: MSS4 [YDR208W]
   Evidence: PMID 22345606
   Note: model.S(600,1553) curated (PR #222)

128. PI 4,5-P2 phosphatase (1-16:1, 2-16:1), cell envelope, EC 3.1.3.-, 3.1.3.36
   1-phosphatidyl-1D-myo-inositol 4,5-bisphosphate (1-16:1, 2-16:1) + H2O -> 2 H+ + 1-phosphatidyl-1D-myo-inositol 4-phosphate (1-16:1, 2-16:1) + phosphate  (cell envelope)
   Genes: (FAB1 [YFR019W] and FIG4 [YNL325C] and ATG18 [YFR021W] and VAC7 [YNL054W] and VAC14 [YLR386W]) or INP51 [YIL002C] or INP52 [YNL106C] or INP54 [YOL065C] or INP53 [YOR109W]
   Evidence: PMID 22345606
   Note: model.S(600,1867) curated (PR #222)

129. PI 4-P phosphatase (1-16:1, 2-16:1), cell envelope, EC 3.1.3.-, 3.1.3.36
   1-phosphatidyl-1D-myo-inositol 4-phosphate (1-16:1, 2-16:1) + H2O -> 2 H+ + 1-phosphatidyl-1D-myo-inositol (1-16:1, 2-16:1) + phosphate  (cell envelope)
   Genes: (FAB1 [YFR019W] and FIG4 [YNL325C] and ATG18 [YFR021W] and VAC7 [YNL054W] and VAC14 [YLR386W]) or INP51 [YIL002C] or INP52 [YNL106C] or INP54 [YOL065C] or INP53 [YOR109W]
   Evidence: PMID 22345606
   Note: model.S(600,1819) curated (PR #222)

130. PI 3,5-P2 phosphatase (1-18:0, 2-16:1), cell envelope, EC 3.1.3.-, 3.1.3.36
   H2O + 1-phosphatidyl-1D-myo-inositol 3,5-bisphosphate (1-18:0, 2-16:1) -> 2 H+ + phosphate + 1-phosphatidyl-1D-myo-inositol 3-phosphate (1-18:0, 2-16:1)  (cell envelope)
   Genes: (FAB1 [YFR019W] and FIG4 [YNL325C] and ATG18 [YFR021W] and VAC7 [YNL054W] and VAC14 [YLR386W]) or INP51 [YIL002C] or INP52 [YNL106C] or INP54 [YOL065C] or INP53 [YOR109W]
   Evidence: PMID 22345606
   Note: model.S(600,1852) curated (PR #222)

131. PI 3-P phosphatase (1-18:0, 2-16:1), cell envelope, EC 3.1.3.-, 3.1.3.36
   H2O + 1-phosphatidyl-1D-myo-inositol 3-phosphate (1-18:0, 2-16:1) -> 2 H+ + 1-phosphatidyl-1D-myo-inositol (1-18:0, 2-16:1) + phosphate  (cell envelope)
   Genes: (FAB1 [YFR019W] and FIG4 [YNL325C] and ATG18 [YFR021W] and VAC7 [YNL054W] and VAC14 [YLR386W]) or INP51 [YIL002C] or INP52 [YNL106C] or INP54 [YOL065C] or INP53 [YOR109W]
   Evidence: PMID 22345606
   Note: model.S(600,1788) curated (PR #222)

132. phosphatidylinositol 4-kinase (1-18:0, 2-16:1), cell envelope, EC 2.7.1.67
   H+ + ATP + 1-phosphatidyl-1D-myo-inositol (1-18:0, 2-16:1) -> ADP + 1-phosphatidyl-1D-myo-inositol 4-phosphate (1-18:0, 2-16:1)  (cell envelope)
   Genes: LSB6 [YJL100W]
   Evidence: PMID 22345606
   Note: model.S(600,1506) curated (PR #222)

133. PI 4-P 5-kinase (1-18:0, 2-16:1), cell envelope, EC 2.7.1.68
   H+ + ATP + 1-phosphatidyl-1D-myo-inositol 4-phosphate (1-18:0, 2-16:1) -> ADP + 1-phosphatidyl-1D-myo-inositol 4,5-bisphosphate (1-18:0, 2-16:1)  (cell envelope)
   Genes: MSS4 [YDR208W]
   Evidence: PMID 22345606
   Note: model.S(600,1554) curated (PR #222)

134. PI 4,5-P2 phosphatase (1-18:0, 2-16:1), cell envelope, EC 3.1.3.-, 3.1.3.36
   1-phosphatidyl-1D-myo-inositol 4,5-bisphosphate (1-18:0, 2-16:1) + H2O -> 2 H+ + 1-phosphatidyl-1D-myo-inositol 4-phosphate (1-18:0, 2-16:1) + phosphate  (cell envelope)
   Genes: (FAB1 [YFR019W] and FIG4 [YNL325C] and ATG18 [YFR021W] and VAC7 [YNL054W] and VAC14 [YLR386W]) or INP51 [YIL002C] or INP52 [YNL106C] or INP54 [YOL065C] or INP53 [YOR109W]
   Evidence: PMID 22345606
   Note: model.S(600,1868) curated (PR #222)

135. PI 4-P phosphatase (1-18:0, 2-16:1), cell envelope, EC 3.1.3.-, 3.1.3.36
   1-phosphatidyl-1D-myo-inositol 4-phosphate (1-18:0, 2-16:1) + H2O -> 2 H+ + 1-phosphatidyl-1D-myo-inositol (1-18:0, 2-16:1) + phosphate  (cell envelope)
   Genes: (FAB1 [YFR019W] and FIG4 [YNL325C] and ATG18 [YFR021W] and VAC7 [YNL054W] and VAC14 [YLR386W]) or INP51 [YIL002C] or INP52 [YNL106C] or INP54 [YOL065C] or INP53 [YOR109W]
   Evidence: PMID 22345606
   Note: model.S(600,1820) curated (PR #222)

136. PI 3,5-P2 phosphatase (1-18:1, 2-16:1), cell envelope, EC 3.1.3.-, 3.1.3.36
   H2O + 1-phosphatidyl-1D-myo-inositol 3,5-bisphosphate (1-18:1, 2-16:1) -> 2 H+ + phosphate + 1-phosphatidyl-1D-myo-inositol 3-phosphate (1-18:1, 2-16:1)  (cell envelope)
   Genes: (FAB1 [YFR019W] and FIG4 [YNL325C] and ATG18 [YFR021W] and VAC7 [YNL054W] and VAC14 [YLR386W]) or INP51 [YIL002C] or INP52 [YNL106C] or INP54 [YOL065C] or INP53 [YOR109W]
   Evidence: PMID 22345606
   Note: model.S(600,1853) curated (PR #222)

137. PI 3-P phosphatase (1-18:1, 2-16:1), cell envelope, EC 3.1.3.-, 3.1.3.36
   H2O + 1-phosphatidyl-1D-myo-inositol 3-phosphate (1-18:1, 2-16:1) -> 2 H+ + 1-phosphatidyl-1D-myo-inositol (1-18:1, 2-16:1) + phosphate  (cell envelope)
   Genes: (FAB1 [YFR019W] and FIG4 [YNL325C] and ATG18 [YFR021W] and VAC7 [YNL054W] and VAC14 [YLR386W]) or INP51 [YIL002C] or INP52 [YNL106C] or INP54 [YOL065C] or INP53 [YOR109W]
   Evidence: PMID 22345606
   Note: model.S(600,1789) curated (PR #222)

138. phosphatidylinositol 4-kinase (1-18:1, 2-16:1), cell envelope, EC 2.7.1.67
   H+ + ATP + 1-phosphatidyl-1D-myo-inositol (1-18:1, 2-16:1) -> ADP + 1-phosphatidyl-1D-myo-inositol 4-phosphate (1-18:1, 2-16:1)  (cell envelope)
   Genes: LSB6 [YJL100W]
   Evidence: PMID 22345606
   Note: model.S(600,1507) curated (PR #222)

139. PI 4-P 5-kinase (1-18:1, 2-16:1), cell envelope, EC 2.7.1.68
   H+ + ATP + 1-phosphatidyl-1D-myo-inositol 4-phosphate (1-18:1, 2-16:1) -> ADP + 1-phosphatidyl-1D-myo-inositol 4,5-bisphosphate (1-18:1, 2-16:1)  (cell envelope)
   Genes: MSS4 [YDR208W]
   Evidence: PMID 22345606
   Note: model.S(600,1555) curated (PR #222)

140. PI 4,5-P2 phosphatase (1-18:1, 2-16:1), cell envelope, EC 3.1.3.-, 3.1.3.36
   1-phosphatidyl-1D-myo-inositol 4,5-bisphosphate (1-18:1, 2-16:1) + H2O -> 2 H+ + 1-phosphatidyl-1D-myo-inositol 4-phosphate (1-18:1, 2-16:1) + phosphate  (cell envelope)
   Genes: (FAB1 [YFR019W] and FIG4 [YNL325C] and ATG18 [YFR021W] and VAC7 [YNL054W] and VAC14 [YLR386W]) or INP51 [YIL002C] or INP52 [YNL106C] or INP54 [YOL065C] or INP53 [YOR109W]
   Evidence: PMID 22345606
   Note: model.S(600,1869) curated (PR #222)

141. PI 4-P phosphatase (1-18:1, 2-16:1), cell envelope, EC 3.1.3.-, 3.1.3.36
   1-phosphatidyl-1D-myo-inositol 4-phosphate (1-18:1, 2-16:1) + H2O -> 2 H+ + 1-phosphatidyl-1D-myo-inositol (1-18:1, 2-16:1) + phosphate  (cell envelope)
   Genes: (FAB1 [YFR019W] and FIG4 [YNL325C] and ATG18 [YFR021W] and VAC7 [YNL054W] and VAC14 [YLR386W]) or INP51 [YIL002C] or INP52 [YNL106C] or INP54 [YOL065C] or INP53 [YOR109W]
   Evidence: PMID 22345606
   Note: model.S(600,1821) curated (PR #222)

142. PI 3,5-P2 phosphatase (1-16:0, 2-18:1), cell envelope, EC 3.1.3.-, 3.1.3.36
   H2O + 1-phosphatidyl-1D-myo-inositol 3,5-bisphosphate (1-16:0, 2-18:1) -> 2 H+ + phosphate + 1-phosphatidyl-1D-myo-inositol 3-phosphate (1-16:0, 2-18:1)  (cell envelope)
   Genes: (FAB1 [YFR019W] and FIG4 [YNL325C] and ATG18 [YFR021W] and VAC7 [YNL054W] and VAC14 [YLR386W]) or INP51 [YIL002C] or INP52 [YNL106C] or INP54 [YOL065C] or INP53 [YOR109W]
   Evidence: PMID 22345606
   Note: model.S(600,1854) curated (PR #222)

143. PI 3-P phosphatase (1-16:0, 2-18:1), cell envelope, EC 3.1.3.-, 3.1.3.36
   H2O + 1-phosphatidyl-1D-myo-inositol 3-phosphate (1-16:0, 2-18:1) -> 2 H+ + 1-phosphatidyl-1D-myo-inositol (1-16:0, 2-18:1) + phosphate  (cell envelope)
   Genes: (FAB1 [YFR019W] and FIG4 [YNL325C] and ATG18 [YFR021W] and VAC7 [YNL054W] and VAC14 [YLR386W]) or INP51 [YIL002C] or INP52 [YNL106C] or INP54 [YOL065C] or INP53 [YOR109W]
   Evidence: PMID 22345606
   Note: model.S(600,1790) curated (PR #222)

144. phosphatidylinositol 4-kinase (1-16:0, 2-18:1), cell envelope, EC 2.7.1.67
   H+ + ATP + 1-phosphatidyl-1D-myo-inositol (1-16:0, 2-18:1) -> ADP + 1-phosphatidyl-1D-myo-inositol 4-phosphate (1-16:0, 2-18:1)  (cell envelope)
   Genes: LSB6 [YJL100W]
   Evidence: PMID 22345606
   Note: model.S(600,1508) curated (PR #222)

145. PI 4-P 5-kinase (1-16:0, 2-18:1), cell envelope, EC 2.7.1.68
   H+ + ATP + 1-phosphatidyl-1D-myo-inositol 4-phosphate (1-16:0, 2-18:1) -> ADP + 1-phosphatidyl-1D-myo-inositol 4,5-bisphosphate (1-16:0, 2-18:1)  (cell envelope)
   Genes: MSS4 [YDR208W]
   Evidence: PMID 22345606
   Note: model.S(600,1556) curated (PR #222)

146. PI 4,5-P2 phosphatase (1-16:0, 2-18:1), cell envelope, EC 3.1.3.-, 3.1.3.36
   1-phosphatidyl-1D-myo-inositol 4,5-bisphosphate (1-16:0, 2-18:1) + H2O -> 2 H+ + 1-phosphatidyl-1D-myo-inositol 4-phosphate (1-16:0, 2-18:1) + phosphate  (cell envelope)
   Genes: (FAB1 [YFR019W] and FIG4 [YNL325C] and ATG18 [YFR021W] and VAC7 [YNL054W] and VAC14 [YLR386W]) or INP51 [YIL002C] or INP52 [YNL106C] or INP54 [YOL065C] or INP53 [YOR109W]
   Evidence: PMID 22345606
   Note: model.S(600,1870) curated (PR #222)

147. PI 4-P phosphatase (1-16:0, 2-18:1), cell envelope, EC 3.1.3.-, 3.1.3.36
   1-phosphatidyl-1D-myo-inositol 4-phosphate (1-16:0, 2-18:1) + H2O -> 2 H+ + 1-phosphatidyl-1D-myo-inositol (1-16:0, 2-18:1) + phosphate  (cell envelope)
   Genes: (FAB1 [YFR019W] and FIG4 [YNL325C] and ATG18 [YFR021W] and VAC7 [YNL054W] and VAC14 [YLR386W]) or INP51 [YIL002C] or INP52 [YNL106C] or INP54 [YOL065C] or INP53 [YOR109W]
   Evidence: PMID 22345606
   Note: model.S(600,1822) curated (PR #222)

148. PI 3,5-P2 phosphatase (1-16:1, 2-18:1), cell envelope, EC 3.1.3.-, 3.1.3.36
   H2O + 1-phosphatidyl-1D-myo-inositol 3,5-bisphosphate (1-16:1, 2-18:1) -> 2 H+ + phosphate + 1-phosphatidyl-1D-myo-inositol 3-phosphate (1-16:1, 2-18:1)  (cell envelope)
   Genes: (FAB1 [YFR019W] and FIG4 [YNL325C] and ATG18 [YFR021W] and VAC7 [YNL054W] and VAC14 [YLR386W]) or INP51 [YIL002C] or INP52 [YNL106C] or INP54 [YOL065C] or INP53 [YOR109W]
   Evidence: PMID 22345606
   Note: model.S(600,1855) curated (PR #222)

149. PI 3-P phosphatase (1-16:1, 2-18:1), cell envelope, EC 3.1.3.-, 3.1.3.36
   H2O + 1-phosphatidyl-1D-myo-inositol 3-phosphate (1-16:1, 2-18:1) -> 2 H+ + 1-phosphatidyl-1D-myo-inositol (1-16:1, 2-18:1) + phosphate  (cell envelope)
   Genes: (FAB1 [YFR019W] and FIG4 [YNL325C] and ATG18 [YFR021W] and VAC7 [YNL054W] and VAC14 [YLR386W]) or INP51 [YIL002C] or INP52 [YNL106C] or INP54 [YOL065C] or INP53 [YOR109W]
   Evidence: PMID 22345606
   Note: model.S(600,1791) curated (PR #222)

150. phosphatidylinositol 4-kinase (1-16:1, 2-18:1), cell envelope, EC 2.7.1.67
   H+ + ATP + 1-phosphatidyl-1D-myo-inositol (1-16:1, 2-18:1) -> ADP + 1-phosphatidyl-1D-myo-inositol 4-phosphate (1-16:1, 2-18:1)  (cell envelope)
   Genes: LSB6 [YJL100W]
   Evidence: PMID 22345606
   Note: model.S(600,1509) curated (PR #222)

151. PI 4-P 5-kinase (1-16:1, 2-18:1), cell envelope, EC 2.7.1.68
   H+ + ATP + 1-phosphatidyl-1D-myo-inositol 4-phosphate (1-16:1, 2-18:1) -> ADP + 1-phosphatidyl-1D-myo-inositol 4,5-bisphosphate (1-16:1, 2-18:1)  (cell envelope)
   Genes: MSS4 [YDR208W]
   Evidence: PMID 22345606
   Note: model.S(600,1557) curated (PR #222)

152. PI 4,5-P2 phosphatase (1-16:1, 2-18:1), cell envelope, EC 3.1.3.-, 3.1.3.36
   1-phosphatidyl-1D-myo-inositol 4,5-bisphosphate (1-16:1, 2-18:1) + H2O -> 2 H+ + 1-phosphatidyl-1D-myo-inositol 4-phosphate (1-16:1, 2-18:1) + phosphate  (cell envelope)
   Genes: (FAB1 [YFR019W] and FIG4 [YNL325C] and ATG18 [YFR021W] and VAC7 [YNL054W] and VAC14 [YLR386W]) or INP51 [YIL002C] or INP52 [YNL106C] or INP54 [YOL065C] or INP53 [YOR109W]
   Evidence: PMID 22345606
   Note: model.S(600,1871) curated (PR #222)